SRR9206206.asm1 (Gibbons-Lab/2021_microbiome_course_data): Exchange and demand reactions
Organism: an organism or community that the file does not name
282 reactions.

Boundary reactions, cytosol, leaves the system: P-Cresol; S-Adenosyl-4-methylthio-2-oxobutanoate; Lipoate (protein bound); Siroheme.
Boundary reactions, extracellular space, both ways: (S)-Propane-1,2-diol; 1,4-alpha-D-glucan; 2',3'-Cyclic AMP; 2',3'-Cyclic CMP; 2',3'-Cyclic GMP; 2',3'-Cyclic UMP; 2,5-diketo-D-gluconate; 2-Aminoethylphosphonate; 2-Dehydro-D-gluconate; N 2 methyl 3 5 dinitrophenyl 4 methyl 3 5 dinitroaniline; 2 methyl butanoic acid; 2 methylpropanoic acid; 2-Phosphoglycolate; N N bis 3 5 dinitrotolyl amine; 3 AMP; 3 CMP; 3-Methylbutanoic acid; 3 methylbutanoic acid; 3 UMP; 4-Aminobutanal; 4-Amino-5-hydroxymethyl-2-methylpyrimidine; 4-Hydroxy-benzyl alcohol; 4-Hydroxybenzaldehyde; 4-Hydroxybenzoate; 4-Hydroxyphenylacetate; Trans 4 Hydroxy L proline; 4 Oxopentanoate; 5'-deoxyribose; 5-Methylthio-D-ribose; L-alanine-D-glutamate-meso-2,6-diaminoheptanedioate-D-alanine; L-alanine-D-glutamate-meso-2,6-diaminoheptanedioate; L-alanine-D-glutamate; L-alanine-L-glutamate; Alpha L Arabinan; L-Cysteate; 3 Hydroxy 10 phenyldecanoic acid; 3 Hydroxy 7 phenylheptanoic acid; 3 Hydroxy 6 phenylhexanoic acid; 3 Hydroxy 9 phenylnonanoic acid; 3 Hydroxy 8 phenyloctanoic acid; 3 Hydroxy 5 phenylpentanoic acic; 4-aminobenzoate-glutamate; L Arabinitol; Acetate; Acetaldehyde; N-Acetyl-L-glutamate; R Acetoin; Acetamide; Adenine; Ala L asp L; Ala L glu L; Ala-L-Thr-L; D-Alanine; L-Alanine; Ala-Gln; Ala-His; Ala-Leu; L-alanylglycine; Alginate 5 units of D mannuronate completelly acetylated; D-Allose; N-Acetyl-D-glucosamine(anhydrous)N-Acetylmuramic acid; D Arabinose; L-Arabinose; Alpha-L-Arabinan (3 subunits); L-Arginine; L-Asparagine; Arsenite; Arsenate; L-Aspartate; Biotin; Butyrate (n-C4:0); Benzoate; Calcium; L-Carnosine; Cellobiose; Cys Gly; Choline; Choline sulfate; Chsterol c; Citrate; Chloride; Carboxymycobactin T (R=8 carbon, final carbon is carboxyl group); CO2; Carbon monoxide; Coenzyme A; Co2+; L-Carnitine; Cytosine; Copper; L-Cysteine; 2,3-dihydroxybenzoate; DAMP; Decanoate (n-C10:0); DCMP; DGMP; DIMP C10H12N4O7P; Deoxyribose; DTMP; DUMP; 1-deoxy-D-xylulose; Enterochelin; Ethanol; Formaldehyde; Fe2+; Iron (Fe3+); Fe(III)dicitrate; 2-3-dihydroxybenzoylserine trimer-Fe-III; Ferrypyoverdine P putida KT2440 specific; Fe-enterobactin; Folate; Formate; D-Fructose; L-Fucose; Fumarate; Sn-Glycero-3-phosphocholine; Glycerophosphoglycerol; Glycerophosphoserine; Beta D-Galactose; D-Galactose; D-Galactarate; D-Galactonate; D Galactarate; Galactitol; D-Galacturonate; Glycolaldehyde; D-Glucose; D Gluconate; D-Glucuronate; L-Glutamine; L-Glutamate; Beta-1,3/1,4-glucan (Barley, n=4, Glc beta1->3,4 Glc); Beta-1,3/1,4-glucan (Barley, n=6, Glc beta1->3,4 Glc); Gly asn L; Gly asp L; Gly-Cys; Glycine; Gly-Gln; Gly glu L; Gly-Leu; Gly-Met; Gly-Phe; Gly pro L C7H12N2O3; Gly-Tyr; D-Glyceraldehyde; Glycine betaine; Glycerol 3-phosphate; Glycerol; Glycolate; Glycine-glycine-glutamine tripeptide; Reduced glutathione.
Boundary reactions, extracellular space, both ways: Guanine; Hydrogen; Hydrogen peroxide; H2O; Hydrogen sulfide; H+; Hydroxylamine; Bicarbonate; 3-[(3aS,4S,5R,7aS)-5-hydroxy-7a-methyl-1-oxo-octahydro-1H-indene-4-carboxylate; L-Histidine; Heptanoate; Hexanoate (n-C6:0); Hypoxanthine; Isobutanol; Indole 3 acetaldehyde; L-Isoleucine; IMP; Indole 3 acetate; Indole; Myo-Inositol; Iron bound extracellular staphyloferrin A; Iron bound extracellular staphyloferrin B; Potassium; D-Lactate; L-Lactate; Lactose; L-Leucine; Lipoate; Laminaribiose; L-Lysine; Lysine-glutamine-glycine tripeptide; L-Lyxose; M-Xylene; D-Malate; L-Malate; Maltose; D-Mannose; Mannotetraose; Methanol; Met L ala L C8H16N2O3S; D-Methionine; L-Methionine; L methionine R oxide; L Methionine S oxide; Magnesium; Manganese; Molybdate; Methanesulfonate; Nitrogen; Ammonium; Nitrite; Nitrate; Nitric oxide; O2; Octadecenoate (n-C18:1); Octanoate (n-C8:0); Ornithine; Oxalate; P-methyltoluene; Phenylacetaldehyde; Phenylethyl alcohol; Phenethylamine; L-Phenylalanine; 10 Phenyldecanoic acid; 7 Phenylheptanoic acid; 6 Phenylhexanoic acid; Protoheme; 9 Phenylnonanoic acid; 8 Phenyloctanoic acid; 5 phenylvaleric acid; Phosphate; Pimelate; Propionate (n-C3:0); Diphosphate; 1-Propanol; L-Proline; L-Prolinylglycine; Pentanoate; Putrescine; Pyoverdine P putida specific; Pyruvate; Raffinose; D-Ribose; Riboflavin C17H20N4O6; L-Rhamnose; Sulfur; Salicylate; Salmochelin-S4; Salmochelin-S4-Fe-III; D-Sorbitol; Selenate; D-Serine; L-Serine; Serine-glutamine-glycine tripeptide; Siroheme; Selenite; Sulfite; Sulfate; Spermidine; Staphyloferrin A; Staphyloferrin B; Succinate; Sucrose; D-tartrate; Taurine; Thiamin; L-Threonine; Thymine; 2 4 6 Trinitrotoluene; Toluene; Trehalose; L-Tryptophan; Thiosulfate; L-Tyrosine; UDP-N-acetyl-D-glucosamine; Undecaprenyl diphosphate; Undecaprenyl phosphate; Uracil; Urate; Urea; L-Valine; Xanthine; Xanthosine 5'-phosphate; Xylotriose; D-Xylose; Xylan (4 backbone units, 1 glcur side chain); Xylobiose; Zinc.